Membrane Lipid Metabolism in an organism or community that the file does not name
Subsystem of iY75_1357 (pascalaldo/bigg_models_data), a genome-scale metabolic model of an organism or community that the file does not name. It holds 49 reactions and 15 genes.
The model file names no subsystems; reactions are grouped by the subsystem or pathway that their identifiers have in BiGG, VMH, KEGG or MetaCyc, so a group may be only a fragment of its pathway.

1. acyl-CoA dehydrogenase (butanoyl-CoA) (ACOAD1f), EC 1.3.3.6, 1.3.8.1, 1.3.8.7
   Butanoyl-CoA + FAD <=> Crotonoyl-CoA + FADH2  (cytosol)
   Genes: Y75_p0212

2. 3-hydroxyacyl-CoA dehydratase (3-hydroxybutanoyl-CoA) (ECOAH1), EC 4.2.1.150, 4.2.1.17, 4.2.1.55
   (S)-3-Hydroxybutanoyl-CoA <=> Crotonoyl-CoA + H2O  (cytosol)
   Genes: Y75_p3334 or Y75_p2307

3. acyl-CoA dehydrogenase (hexanoyl-CoA) (ACOAD2f), EC 1.3.99.3
   FAD + Hexanoyl-CoA (n-C6:0CoA) <=> FADH2 + trans-Hex-2-enoyl-CoA  (cytosol)
   Genes: Y75_p0212

4. 3-hydroxyacyl-CoA dehydratase (3-hydroxyhexanoyl-CoA) (ECOAH2), EC 4.2.1.17, 4.2.1.74
   (S)-3-Hydroxyhexanoyl-CoA <=> H2O + trans-Hex-2-enoyl-CoA  (cytosol)
   Genes: Y75_p3334 or Y75_p2307

5. acyl-CoA dehydrogenase (octanoyl-CoA) (ACOAD3f), EC 1.3.3.6, 1.3.8.7, 1.3.8.8
   FAD + Octanoyl-CoA (n-C8:0CoA) <=> FADH2 + trans-Oct-2-enoyl-CoA  (cytosol)
   Genes: Y75_p0212

6. 3-hydroxyacyl-CoA dehydratase (3-hydroxyoctanoyl-CoA) (ECOAH3), EC 4.2.1.17, 4.2.1.74
   (S)-3-Hydroxyoctanoyl-CoA <=> H2O + trans-Oct-2-enoyl-CoA  (cytosol)
   Genes: Y75_p3334 or Y75_p2307

7. acyl-CoA dehydrogenase (decanoyl-CoA) (ACOAD4f), EC 1.3.99.3
   Decanoyl-CoA (n-C10:0CoA) + FAD <=> trans-Dec-2-enoyl-CoA + FADH2  (cytosol)
   Genes: Y75_p0212

8. 3-hydroxyacyl-CoA dehydratase (3-hydroxydecanoyl-CoA) (ECOAH4), EC 4.2.1.17, 4.2.1.74
   (S)-3-Hydroxydecanoyl-CoA <=> trans-Dec-2-enoyl-CoA + H2O  (cytosol)
   Genes: Y75_p3334 or Y75_p2307

9. acyl-CoA dehydrogenase (dodecanoyl-CoA) (ACOAD5f), EC 1.3.3.6, 1.3.8.7, 1.3.8.8
   Dodecanoyl-CoA (n-C12:0CoA) + FAD <=> trans-Dodec-2-enoyl-CoA + FADH2  (cytosol)
   Genes: Y75_p0212

10. 3-hydroxyacyl-CoA dehydratase (3-hydroxydodecanoyl-CoA) (ECOAH5), EC 4.2.1.17, 4.2.1.74
   (S)-3-Hydroxydodecanoyl-CoA <=> trans-Dodec-2-enoyl-CoA + H2O  (cytosol)
   Genes: Y75_p3334 or Y75_p2307

11. acyl-CoA dehydrogenase (tetradecanoyl-CoA) (ACOAD6f), EC 1.3.3.6, 1.3.8.7, 1.3.8.8
   FAD + Tetradecanoyl-CoA (n-C14:0CoA) <=> FADH2 + trans-Tetradec-2-enoyl-CoA  (cytosol)
   Genes: Y75_p0212

12. 3-cis-2-trans-enoyl-CoA isomerase (CTECOAI6), EC 5.3.3.8
   Tetradecenoyl-CoA (n-C14:1CoA) <=> trans-Tetradec-2-enoyl-CoA  (cytosol)
   Genes: Y75_p3334

13. 3-hydroxyacyl-CoA dehydratase (3-hydroxytetradecanoyl-CoA) (ECOAH6), EC 4.2.1.17, 4.2.1.74
   (S)-3-Hydroxytetradecanoyl-CoA <=> H2O + trans-Tetradec-2-enoyl-CoA  (cytosol)
   Genes: Y75_p3334 or Y75_p2307

14. acyl-CoA dehydrogenase (octadecanoyl-CoA) (ACOAD8f)
   FAD + Stearoyl-CoA (n-C18:0CoA) <=> FADH2 + trans-Octadec-2-enoyl-CoA  (cytosol)
   Genes: Y75_p0212

15. 3-cis-2-trans-enoyl-CoA isomerase (CTECOAI8), EC 5.3.3.8
   Octadecenoyl-CoA (n-C18:1CoA) <=> trans-Octadec-2-enoyl-CoA  (cytosol)
   Genes: Y75_p3334

16. 3-hydroxyacyl-CoA dehydratase (3-hydroxyoctadecanoyl-CoA) (ECOAH8), EC 4.2.1.134, 4.2.1.17
   (S)-3-Hydroxyoctadecanoyl-CoA <=> H2O + trans-Octadec-2-enoyl-CoA  (cytosol)
   Genes: Y75_p3334 or Y75_p2307

17. 3-cis-2-trans-enoyl-CoA isomerase (CTECOAI7), EC 5.3.3.8
   Hexadecenoyl-CoA (n-C16:1CoA) <=> trans-Hexadec-2-enoyl-CoA  (cytosol)
   Genes: Y75_p3334

18. acyl-CoA dehydrogenase (hexadecanoyl-CoA) (ACOAD7f), EC 1.3.3.6, 1.3.8.7, 1.3.8.8
   FAD + Palmitoyl-CoA (n-C16:0CoA) <=> FADH2 + trans-Hexadec-2-enoyl-CoA  (cytosol)
   Genes: Y75_p0212

19. 3-hydroxyacyl-CoA dehydratase (3-hydroxyhexadecanoyl-CoA) (ECOAH7), EC 4.2.1.17, 4.2.1.74
   (S)-3-Hydroxyhexadecanoyl-CoA <=> H2O + trans-Hexadec-2-enoyl-CoA  (cytosol)
   Genes: Y75_p3334 or Y75_p2307

20. acetyl-CoA C-acetyltransferase (ACACT1r), EC 2.3.1.9
   2 Acetyl-CoA <=> Acetoacetyl-CoA + CoA  (cytosol)
   Genes: Y75_p2187 or Y75_p2308 or Y75_p3335

21. 3-hydroxyacyl-CoA dehydrogenase (acetoacetyl-CoA) (HACD1), EC 1.1.1.35
   Acetoacetyl-CoA + H+ + NADH <=> (S)-3-Hydroxybutanoyl-CoA + NAD+  (cytosol)
   Genes: Y75_p3334 or Y75_p2307

22. 3 hydroxyacyl CoA dehydrogenase acetoacetyl CoA (HACD1i), EC 1.1.1.35
   (S)-3-Hydroxybutanoyl-CoA + NAD+ => Acetoacetyl-CoA + H+ + NADH  (cytosol)
   Genes: Y75_p3334 or Y75_p2307

23. acetyl-CoA C-acyltransferase (butanoyl-CoA) (r) (ACACT2r), EC 2.3.1.16, 2.3.1.9
   Acetyl-CoA + Butanoyl-CoA <=> 3-Oxohexanoyl-CoA + CoA  (cytosol)
   Genes: Y75_p2308 or Y75_p3335

24. 3-hydroxyacyl-CoA dehydrogenase (3-oxohexanoyl-CoA) (HACD2), EC 1.1.1.211, 1.1.1.35
   3-Oxohexanoyl-CoA + H+ + NADH <=> (S)-3-Hydroxyhexanoyl-CoA + NAD+  (cytosol)
   Genes: Y75_p3334 or Y75_p2307

25. 3 hydroxyacyl CoA dehydrogenase 3 oxohexanoyl CoA (HACD2i), EC 1.1.1.211, 1.1.1.35
   (S)-3-Hydroxyhexanoyl-CoA + NAD+ => 3-Oxohexanoyl-CoA + H+ + NADH  (cytosol)
   Genes: Y75_p3334 or Y75_p2307

26. acetyl-CoA C-acyltransferase (hexanoyl-CoA) (r) (ACACT3r), EC 2.3.1.9
   Acetyl-CoA + Hexanoyl-CoA (n-C6:0CoA) <=> 3-Oxooctanoyl-CoA + CoA  (cytosol)
   Genes: Y75_p2308 or Y75_p3335

27. 3-hydroxyacyl-CoA dehydrogenase (3-oxooctanoyl-CoA) (HACD3), EC 1.1.1.211, 1.1.1.35
   3-Oxooctanoyl-CoA + H+ + NADH <=> (S)-3-Hydroxyoctanoyl-CoA + NAD+  (cytosol)
   Genes: Y75_p3334 or Y75_p2307

28. 3 hydroxyacyl CoA dehydrogenase 3 oxooctanoyl CoA (HACD3i), EC 1.1.1.211, 1.1.1.35
   (S)-3-Hydroxyoctanoyl-CoA + NAD+ => 3-Oxooctanoyl-CoA + H+ + NADH  (cytosol)
   Genes: Y75_p2307 or Y75_p3334

29. acetyl-CoA C-acyltransferase (octanoyl-CoA) (r) (ACACT4r), EC 2.3.1.16, 2.3.1.9
   Acetyl-CoA + Octanoyl-CoA (n-C8:0CoA) <=> 3-Oxodecanoyl-CoA + CoA  (cytosol)
   Genes: Y75_p2308 or Y75_p3335

30. 3-hydroxyacyl-CoA dehydrogenase (3-oxodecanoyl-CoA) (HACD4), EC 1.1.1.211, 1.1.1.35
   3-Oxodecanoyl-CoA + H+ + NADH <=> (S)-3-Hydroxydecanoyl-CoA + NAD+  (cytosol)
   Genes: Y75_p3334 or Y75_p2307

31. 3 hydroxyacyl CoA dehydrogenase 3 oxodecanoyl CoA (HACD4i), EC 1.1.1.211, 1.1.1.35
   (S)-3-Hydroxydecanoyl-CoA + NAD+ => 3-Oxodecanoyl-CoA + H+ + NADH  (cytosol)
   Genes: Y75_p3334 or Y75_p2307

32. acetyl-CoA C-acyltransferase (decanoyl-CoA) (r) (ACACT5r), EC 2.3.1.9
   Acetyl-CoA + Decanoyl-CoA (n-C10:0CoA) <=> 3-Oxododecanoyl-CoA + CoA  (cytosol)
   Genes: Y75_p2308 or Y75_p3335

33. 3-hydroxyacyl-CoA dehydrogenase (3-oxododecanoyl-CoA) (HACD5), EC 1.1.1.211, 1.1.1.35
   3-Oxododecanoyl-CoA + H+ + NADH <=> (S)-3-Hydroxydodecanoyl-CoA + NAD+  (cytosol)
   Genes: Y75_p3334 or Y75_p2307

34. 3 hydroxyacyl CoA dehydrogenase 3 oxododecanoyl CoA (HACD5i), EC 1.1.1.211, 1.1.1.35
   (S)-3-Hydroxydodecanoyl-CoA + NAD+ => 3-Oxododecanoyl-CoA + H+ + NADH  (cytosol)
   Genes: Y75_p3334 or Y75_p2307

35. acetyl-CoA C-acyltransferase (dodecanoyl-CoA) (r) (ACACT6r), EC 2.3.1.16, 2.3.1.9
   Acetyl-CoA + Dodecanoyl-CoA (n-C12:0CoA) <=> 3-Oxotetradecanoyl-CoA + CoA  (cytosol)
   Genes: Y75_p2308 or Y75_p3335

36. 3-hydroxyacyl-CoA dehydrogenase (3-oxotetradecanoyl-CoA) (HACD6), EC 1.1.1.211, 1.1.1.35
   3-Oxotetradecanoyl-CoA + H+ + NADH <=> (S)-3-Hydroxytetradecanoyl-CoA + NAD+  (cytosol)
   Genes: Y75_p3334 or Y75_p2307

37. 3 hydroxyacyl CoA dehydrogenase 3 oxotetradecanoyl CoA (HACD6i), EC 1.1.1.211, 1.1.1.35
   (S)-3-Hydroxytetradecanoyl-CoA + NAD+ => 3-Oxotetradecanoyl-CoA + H+ + NADH  (cytosol)
   Genes: Y75_p3334 or Y75_p2307

38. acetyl-CoA C-acyltransferase (tetradecanoyl-CoA) (r) (ACACT7r), EC 2.3.1.155, 2.3.1.16, 2.3.1.9
   Acetyl-CoA + Tetradecanoyl-CoA (n-C14:0CoA) <=> 3-Oxohexadecanoyl-CoA + CoA  (cytosol)
   Genes: Y75_p2308 or Y75_p3335

39. 3-hydroxyacyl-CoA dehydrogenase (3-oxohexadecanoyl-CoA) (HACD7), EC 1.1.1.211, 1.1.1.35
   3-Oxohexadecanoyl-CoA + H+ + NADH <=> (S)-3-Hydroxyhexadecanoyl-CoA + NAD+  (cytosol)
   Genes: Y75_p3334 or Y75_p2307

40. 3 hydroxyacyl CoA dehydrogenase 3 oxohexadecanoyl CoA (HACD7i), EC 1.1.1.211, 1.1.1.35
   (S)-3-Hydroxyhexadecanoyl-CoA + NAD+ => 3-Oxohexadecanoyl-CoA + H+ + NADH  (cytosol)
   Genes: Y75_p3334 or Y75_p2307

41. acetyl-CoA acyltransferase (hexadecanoyl-CoA), (r) (ACACT8r)
   3-Oxooctadecanoyl-CoA + CoA <=> Acetyl-CoA + Palmitoyl-CoA (n-C16:0CoA)  (cytosol)
   Genes: Y75_p2308 or Y75_p3335

42. acetyl-CoA carboxylase (ACCOAC), EC 6.4.1.2
   Acetyl-CoA + ATP + Bicarbonate => ADP + H+ + Malonyl-CoA + Phosphate  (cytosol)
   Genes: Y75_p0181 and Y75_p2282 and Y75_p3173 and Y75_p3174

43. Malonyl-CoA-ACP transacylase (MCOATA), EC 2.3.1.-, 2.3.1.0, 2.3.1.39
   acyl carrier protein + Malonyl-CoA <=> CoA + Malonyl-[acyl-carrier protein]  (cytosol)
   Genes: Y75_p1064 and Y75_p1062

44. beta-ketoacyl-ACP synthase (KAS14), EC 2.3.1.-, 2.3.1.179, 2.3.1.180
   Acetyl-ACP + H+ + Malonyl-[acyl-carrier protein] => acyl carrier protein + Acetoacetyl-ACP + CO2  (cytosol)
   Genes: Y75_p2289 or Y75_p1065

45. Acetyl-CoA ACP transacylase (ACOATA), EC 2.3.1.-, 2.3.1.179, 2.3.1.180
   acyl carrier protein + Acetyl-CoA <=> Acetyl-ACP + CoA  (cytosol)
   Genes: Y75_p1064 and Y75_p1061

46. beta-ketoacyl-ACP synthase (2) (KAS15), EC 2.3.1.180
   Acetyl-CoA + H+ + Malonyl-[acyl-carrier protein] => Acetoacetyl-ACP + CO2 + CoA  (cytosol)
   Genes: Y75_p1061

47. Malonyl-ACP decarboxylase (MACPD), EC 2.3.1, 4.1.1.87
   H+ + Malonyl-[acyl-carrier protein] => Acetyl-ACP + CO2  (cytosol)
   Genes: Y75_p2289

48. 3-hydroxyacyl-CoA dehydrogenase (3-oxooctadecanoyl-CoA), peroxisomal (HACD8), EC 1.1.1.35
   3-Oxooctadecanoyl-CoA + H+ + NADH <=> (S)-3-Hydroxyoctadecanoyl-CoA + NAD+  (cytosol)
   Genes: Y75_p3334 or Y75_p2307

49. 3 hydroxyacyl CoA dehydrogenase 3 oxooctadecanoyl CoA (HACD8i), EC 1.1.1.35
   (S)-3-Hydroxyoctadecanoyl-CoA + NAD+ => 3-Oxooctadecanoyl-CoA + H+ + NADH  (cytosol)
   Genes: Y75_p3334 or Y75_p2307

Genes: Y75_p2187, Y75_p2308, Y75_p3335, Y75_p0181, Y75_p2282, Y75_p3173, Y75_p3174, Y75_p0212, Y75_p1064, Y75_p1061, Y75_p3334, Y75_p2307, Y75_p2289, Y75_p1065, Y75_p1062